A KEGG organism pathway
Organism: Bacteroides stercoris (Prokaryotes > Bacteria > Bacteroidota > Bacteroides) (part 1 of 6)
The steps and any description are KEGG's general ones. This genome's genes are matched to them by orthology.

Reaction sequence 1:
1) Acetyl-[acyl-carrier protein] + Malonyl-[acyl-carrier protein] <=> Acetoacetyl-[acp]. Acetyl-[acyl-carrier protein] + Malonyl-[acyl-carrier protein] <=> Acetoacetyl-[acp] + CO2 + Acyl-carrier protein (R04355, EC 2.3.1.179). Catalysed by 3-oxoacyl-[acyl-carrier-protein] synthase II: fabF (K6V31_11270).
2) Acetoacetyl-[acp] <=> (3R)-3-Hydroxybutanoyl-[acyl-carrier protein]. (3R)-3-Hydroxybutanoyl-[acyl-carrier protein] + NADP+ <=> Acetoacetyl-[acp] + NADPH + H+ (R04533, EC 1.1.1.100). Catalysed by 3-oxoacyl-[acyl-carrier protein] reductase: fabG (K6V31_09070).
3) (3R)-3-Hydroxybutanoyl-[acyl-carrier protein] <=> But-2-enoyl-[acyl-carrier protein]. (3R)-3-Hydroxybutanoyl-[acyl-carrier protein] <=> But-2-enoyl-[acyl-carrier protein] + H2O (R04428, EC 4.2.1.59). Catalysed by UDP-3-O-[3-hydroxymyristoyl] N-acetylglucosamine deacetylase / 3-hydroxyacyl-[acyl-carrier-protein] dehydratase: K6V31_14425.
4) But-2-enoyl-[acyl-carrier protein] <=> Butyryl-[acp]. Butyryl-[acp] + NAD+ <=> But-2-enoyl-[acyl-carrier protein] + NADH + H+ (R04429, EC 1.3.1.9). Catalysed by enoyl-[acyl-carrier protein] reductase I: K6V31_07905; enoyl-[acyl-carrier protein] reductase II: K6V31_04370. Alternatively: Butyryl-[acp] + NADP+ <=> But-2-enoyl-[acyl-carrier protein] + NADPH + H+ (R04430, EC 1.3.1.10). Catalysed by enoyl-[acyl-carrier protein] reductase I: K6V31_07905.
5) Butyryl-[acp] + Malonyl-[acyl-carrier protein] <=> 3-Oxohexanoyl-[acp]. Butyryl-[acp] + Malonyl-[acyl-carrier protein] <=> 3-Oxohexanoyl-[acp] + CO2 + Acyl-carrier protein (R04952, EC 2.3.1.179). Catalysed by 3-oxoacyl-[acyl-carrier-protein] synthase II: fabF.
6) 3-Oxohexanoyl-[acp] <=> (3R)-3-Hydroxyhexanoyl-[acyl-carrier protein]. (3R)-3-Hydroxyhexanoyl-[acyl-carrier protein] + NADP+ <=> 3-Oxohexanoyl-[acp] + NADPH + H+ (R04953, EC 1.1.1.100). Catalysed by 3-oxoacyl-[acyl-carrier protein] reductase: fabG.
7) (3R)-3-Hydroxyhexanoyl-[acyl-carrier protein] <=> trans-Hex-2-enoyl-[acp]. (3R)-3-Hydroxyhexanoyl-[acyl-carrier protein] <=> trans-Hex-2-enoyl-[acp] + H2O (R04954, EC 4.2.1.59). Catalysed by UDP-3-O-[3-hydroxymyristoyl] N-acetylglucosamine deacetylase / 3-hydroxyacyl-[acyl-carrier-protein] dehydratase: K6V31_14425.
8) trans-Hex-2-enoyl-[acp] <=> Hexanoyl-[acp]. Hexanoyl-[acp] + NAD+ <=> trans-Hex-2-enoyl-[acp] + NADH + H+ (R04955, EC 1.3.1.9). Catalysed by enoyl-[acyl-carrier protein] reductase I: K6V31_07905; enoyl-[acyl-carrier protein] reductase II: K6V31_04370. Alternatively: Hexanoyl-[acp] + NADP+ <=> trans-Hex-2-enoyl-[acp] + NADPH + H+ (R04956, EC 1.3.1.10). Catalysed by enoyl-[acyl-carrier protein] reductase I: K6V31_07905.
9) Hexanoyl-[acp] + Malonyl-[acyl-carrier protein] <=> 3-Oxooctanoyl-[acp]. Hexanoyl-[acp] + Malonyl-[acyl-carrier protein] <=> 3-Oxooctanoyl-[acp] + CO2 + Acyl-carrier protein (R04957, EC 2.3.1.179). Catalysed by 3-oxoacyl-[acyl-carrier-protein] synthase II: fabF.
10) 3-Oxooctanoyl-[acp] <=> (3R)-3-Hydroxyoctanoyl-[acyl-carrier protein]. (3R)-3-Hydroxyoctanoyl-[acyl-carrier protein] + NADP+ <=> 3-Oxooctanoyl-[acp] + NADPH + H+ (R04536, EC 1.1.1.100). Catalysed by 3-oxoacyl-[acyl-carrier protein] reductase: fabG.
11) (3R)-3-Hydroxyoctanoyl-[acyl-carrier protein] <=> trans-Oct-2-enoyl-[acp]. (3R)-3-Hydroxyoctanoyl-[acyl-carrier protein] <=> trans-Oct-2-enoyl-[acp] + H2O (R04537, EC 4.2.1.59). Catalysed by UDP-3-O-[3-hydroxymyristoyl] N-acetylglucosamine deacetylase / 3-hydroxyacyl-[acyl-carrier-protein] dehydratase: K6V31_14425.
12) trans-Oct-2-enoyl-[acp] <=> Octanoyl-[acp]. Octanoyl-[acp] + NAD+ <=> trans-Oct-2-enoyl-[acp] + NADH + H+ (R04958, EC 1.3.1.9). Catalysed by enoyl-[acyl-carrier protein] reductase I: K6V31_07905; enoyl-[acyl-carrier protein] reductase II: K6V31_04370. Alternatively: Octanoyl-[acp] + NADP+ <=> trans-Oct-2-enoyl-[acp] + NADPH + H+ (R04959, EC 1.3.1.10). Catalysed by enoyl-[acyl-carrier protein] reductase I: K6V31_07905.
13) Octanoyl-[acp] + Malonyl-[acyl-carrier protein] <=> 3-Oxodecanoyl-[acp]. Octanoyl-[acp] + Malonyl-[acyl-carrier protein] <=> 3-Oxodecanoyl-[acp] + CO2 + Acyl-carrier protein (R04960, EC 2.3.1.179). Catalysed by 3-oxoacyl-[acyl-carrier-protein] synthase II: fabF.
14) 3-Oxodecanoyl-[acp] <=> (3R)-3-Hydroxydecanoyl-[acyl-carrier protein]. (3R)-3-Hydroxydecanoyl-[acyl-carrier protein] + NADP+ <=> 3-Oxodecanoyl-[acp] + NADPH (R04534, EC 1.1.1.100). Catalysed by 3-oxoacyl-[acyl-carrier protein] reductase: fabG.
15) (3R)-3-Hydroxydecanoyl-[acyl-carrier protein] <=> trans-Dec-2-enoyl-[acp]. (3R)-3-Hydroxydecanoyl-[acyl-carrier protein] <=> trans-Dec-2-enoyl-[acp] + H2O (R04535, EC 4.2.1.59). Catalysed by UDP-3-O-[3-hydroxymyristoyl] N-acetylglucosamine deacetylase / 3-hydroxyacyl-[acyl-carrier-protein] dehydratase: K6V31_14425.
16) trans-Dec-2-enoyl-[acp] <=> Decanoyl-[acp]. Decanoyl-[acp] + NAD+ <=> trans-Dec-2-enoyl-[acp] + NADH + H+ (R04961, EC 1.3.1.9). Catalysed by enoyl-[acyl-carrier protein] reductase I: K6V31_07905; enoyl-[acyl-carrier protein] reductase II: K6V31_04370. Alternatively: Decanoyl-[acp] + NADP+ <=> trans-Dec-2-enoyl-[acp] + NADPH + H+ (R04962, EC 1.3.1.10). Catalysed by enoyl-[acyl-carrier protein] reductase I: K6V31_07905.
17) Decanoyl-[acp] + Malonyl-[acyl-carrier protein] <=> 3-Oxododecanoyl-[acp]. Decanoyl-[acp] + Malonyl-[acyl-carrier protein] <=> 3-Oxododecanoyl-[acp] + CO2 + Acyl-carrier protein (R04963, EC 2.3.1.179). Catalysed by 3-oxoacyl-[acyl-carrier-protein] synthase II: fabF.
18) 3-Oxododecanoyl-[acp] <=> (3R)-3-Hydroxydodecanoyl-[acyl-carrier protein]. (3R)-3-Hydroxydodecanoyl-[acyl-carrier protein] + NADP+ <=> 3-Oxododecanoyl-[acp] + NADPH + H+ (R04964, EC 1.1.1.100). Catalysed by 3-oxoacyl-[acyl-carrier protein] reductase: fabG.
19) (3R)-3-Hydroxydodecanoyl-[acyl-carrier protein] <=> trans-Dodec-2-enoyl-[acp]. (3R)-3-Hydroxydodecanoyl-[acyl-carrier protein] <=> trans-Dodec-2-enoyl-[acp] + H2O (R04965, EC 4.2.1.59). Catalysed by UDP-3-O-[3-hydroxymyristoyl] N-acetylglucosamine deacetylase / 3-hydroxyacyl-[acyl-carrier-protein] dehydratase: K6V31_14425.
20) trans-Dodec-2-enoyl-[acp] <=> Dodecanoyl-[acyl-carrier protein]. Dodecanoyl-[acyl-carrier protein] + NAD+ <=> trans-Dodec-2-enoyl-[acp] + NADH + H+ (R04724, EC 1.3.1.9). Catalysed by enoyl-[acyl-carrier protein] reductase I: K6V31_07905; enoyl-[acyl-carrier protein] reductase II: K6V31_04370. Alternatively: Dodecanoyl-[acyl-carrier protein] + NADP+ <=> trans-Dodec-2-enoyl-[acp] + NADPH + H+ (R04725, EC 1.3.1.10). Catalysed by enoyl-[acyl-carrier protein] reductase I: K6V31_07905.
21) Dodecanoyl-[acyl-carrier protein] + Malonyl-[acyl-carrier protein] <=> 3-Oxotetradecanoyl-[acp]. Dodecanoyl-[acyl-carrier protein] + Malonyl-[acyl-carrier protein] <=> 3-Oxotetradecanoyl-[acp] + CO2 + Acyl-carrier protein (R04726, EC 2.3.1.179). Catalysed by 3-oxoacyl-[acyl-carrier-protein] synthase II: fabF.
22) 3-Oxotetradecanoyl-[acp] <=> (3R)-3-Hydroxytetradecanoyl-[acyl-carrier protein]. (3R)-3-Hydroxytetradecanoyl-[acyl-carrier protein] + NADP+ <=> 3-Oxotetradecanoyl-[acp] + NADPH + H+ (R04566, EC 1.1.1.100). Catalysed by 3-oxoacyl-[acyl-carrier protein] reductase: fabG.
23) (3R)-3-Hydroxytetradecanoyl-[acyl-carrier protein] <=> trans-Tetradec-2-enoyl-[acp]. (3R)-3-Hydroxytetradecanoyl-[acyl-carrier protein] <=> trans-Tetradec-2-enoyl-[acp] + H2O (R04568, EC 4.2.1.59). Catalysed by UDP-3-O-[3-hydroxymyristoyl] N-acetylglucosamine deacetylase / 3-hydroxyacyl-[acyl-carrier-protein] dehydratase: K6V31_14425.
24) trans-Tetradec-2-enoyl-[acp] <=> Tetradecanoyl-[acp]. Tetradecanoyl-[acp] + NAD+ <=> trans-Tetradec-2-enoyl-[acp] + NADH + H+ (R04966, EC 1.3.1.9). Catalysed by enoyl-[acyl-carrier protein] reductase I: K6V31_07905; enoyl-[acyl-carrier protein] reductase II: K6V31_04370. Alternatively: Tetradecanoyl-[acp] + NADP+ <=> trans-Tetradec-2-enoyl-[acp] + NADPH + H+ (R04967, EC 1.3.1.10). Catalysed by enoyl-[acyl-carrier protein] reductase I: K6V31_07905.
25) Tetradecanoyl-[acp] + Malonyl-[acyl-carrier protein] <=> 3-Oxohexadecanoyl-[acp]. Tetradecanoyl-[acp] + Malonyl-[acyl-carrier protein] <=> 3-Oxohexadecanoyl-[acp] + CO2 + Acyl-carrier protein (R04968, EC 2.3.1.179). Catalysed by 3-oxoacyl-[acyl-carrier-protein] synthase II: fabF.
26) 3-Oxohexadecanoyl-[acp] <=> (3R)-3-Hydroxypalmitoyl-[acyl-carrier protein]. (3R)-3-Hydroxypalmitoyl-[acyl-carrier protein] + NADP+ <=> 3-Oxohexadecanoyl-[acp] + NADPH + H+ (R04543, EC 1.1.1.100). Catalysed by 3-oxoacyl-[acyl-carrier protein] reductase: fabG.
27) (3R)-3-Hydroxypalmitoyl-[acyl-carrier protein] <=> trans-Hexadec-2-enoyl-[acp]. (3R)-3-Hydroxypalmitoyl-[acyl-carrier protein] <=> trans-Hexadec-2-enoyl-[acp] + H2O (R04544, EC 4.2.1.59). Catalysed by UDP-3-O-[3-hydroxymyristoyl] N-acetylglucosamine deacetylase / 3-hydroxyacyl-[acyl-carrier-protein] dehydratase: K6V31_14425.
28) trans-Hexadec-2-enoyl-[acp] <=> Hexadecanoyl-[acp]. Hexadecanoyl-[acp] + NAD+ <=> trans-Hexadec-2-enoyl-[acp] + NADH + H+ (R04969, EC 1.3.1.9). Catalysed by enoyl-[acyl-carrier protein] reductase I: K6V31_07905; enoyl-[acyl-carrier protein] reductase II: K6V31_04370. Alternatively: Hexadecanoyl-[acp] + NADP+ <=> trans-Hexadec-2-enoyl-[acp] + NADPH + H+ (R04970, EC 1.3.1.10). Catalysed by enoyl-[acyl-carrier protein] reductase I: K6V31_07905.

Reaction sequence 2 (genes listed for only part of it):
1) GTP <=> Formamidopyrimidine nucleoside triphosphate. GTP + H2O <=> Formamidopyrimidine nucleoside triphosphate (R00428, EC 3.5.4.16). Catalysed by GTP cyclohydrolase IA: folE (K6V31_14155).
2) Formamidopyrimidine nucleoside triphosphate <=> 2,5-Diaminopyrimidine nucleoside triphosphate. Formamidopyrimidine nucleoside triphosphate + H2O <=> 2,5-Diaminopyrimidine nucleoside triphosphate + Formate (R05046, EC 3.5.4.16). Catalysed by GTP cyclohydrolase IA: folE.
3) 2,5-Diaminopyrimidine nucleoside triphosphate <=> 2,5-Diamino-6-(5'-triphosphoryl-3',4'-trihydroxy-2'-oxopentyl)-amino-4-oxopyrimidine (R05048, EC 3.5.4.16). Catalysed by GTP cyclohydrolase IA: folE.
4) 2,5-Diamino-6-(5'-triphosphoryl-3',4'-trihydroxy-2'-oxopentyl)-amino-4-oxopyrimidine <=> 7,8-Dihydroneopterin 3'-triphosphate. 7,8-Dihydroneopterin 3'-triphosphate + H2O <=> 2,5-Diamino-6-(5'-triphosphoryl-3',4'-trihydroxy-2'-oxopentyl)-amino-4-oxopyrimidine (R04639, EC 3.5.4.16). Catalysed by GTP cyclohydrolase IA: folE.
5) 7,8-Dihydroneopterin 3'-triphosphate <=> Dihydroneopterin phosphate. Reaction R04638. No gene is listed for this step.
6) Dihydroneopterin phosphate <=> 7,8-Dihydroneopterin. Reaction R04621. No gene is listed for this step.
- Alternative to steps 5-6: 7,8-Dihydroneopterin 3'-triphosphate <=> 7,8-Dihydroneopterin. 7,8-Dihydroneopterin 3'-triphosphate + 3 H2O <=> 7,8-Dihydroneopterin + 3 Orthophosphate (R04620, EC 3.1.3.1). Catalysed by alkaline phosphatase: K6V31_10535, K6V31_11975, K6V31_14235.
7) 7,8-Dihydroneopterin <=> 6-(Hydroxymethyl)-7,8-dihydropterin. 7,8-Dihydroneopterin <=> Glycolaldehyde + 6-(Hydroxymethyl)-7,8-dihydropterin (R03504, EC 4.1.2.25). Catalysed by 7,8-dihydroneopterin aldolase/epimerase/oxygenase: folB (K6V31_07785).
8) 6-(Hydroxymethyl)-7,8-dihydropterin <=> 6-Hydroxymethyl-7,8-dihydropterin diphosphate. ATP + 6-(Hydroxymethyl)-7,8-dihydropterin <=> AMP + 6-Hydroxymethyl-7,8-dihydropterin diphosphate (R03503, EC 2.7.6.3). Catalysed by 2-amino-4-hydroxy-6-hydroxymethyldihydropteridine diphosphokinase: K6V31_02485, folK (K6V31_10635).
9) From the product of step 7: 6-(Hydroxymethyl)-7,8-dihydropterin <=> Dihydropteroate. 6-(Hydroxymethyl)-7,8-dihydropterin + 4-Aminobenzoate <=> Dihydropteroate + H2O (R03066, EC 2.5.1.15). Catalysed by dihydropteroate synthase: folP (K6V31_11925).
10) From the product of step 8: 6-Hydroxymethyl-7,8-dihydropterin diphosphate <=> Dihydropteroate. 6-Hydroxymethyl-7,8-dihydropterin diphosphate + 4-Aminobenzoate <=> Diphosphate + Dihydropteroate (R03067, EC 2.5.1.15). Catalysed by dihydropteroate synthase: folP.
11) Dihydropteroate <=> Dihydrofolate. ATP + Dihydropteroate + L-Glutamate <=> ADP + Orthophosphate + Dihydrofolate (R02237, EC 6.3.2.12, 6.3.2.17). Catalysed by dihydrofolate synthase / folylpolyglutamate synthase: K6V31_04530.
12) Dihydrofolate <=> Tetrahydrofolate. Tetrahydrofolate + NAD+ <=> Dihydrofolate + NADH + H+ (R00936, EC 1.5.1.3). Catalysed by dihydrofolate reductase: K6V31_01360, K6V31_07320. Alternatively: Tetrahydrofolate + NADP+ <=> Dihydrofolate + NADPH + H+ (R00939, EC 1.5.1.3). Catalysed by dihydrofolate reductase: K6V31_01360, K6V31_07320.

Reaction sequence 3:
1) beta-D-Glucose 6-phosphate <=> D-Glucono-1,5-lactone 6-phosphate. beta-D-Glucose 6-phosphate + NADP+ <=> D-Glucono-1,5-lactone 6-phosphate + NADPH + H+ (R02736, EC 1.1.1.363, 1.1.1.49). Catalysed by glucose-6-phosphate 1-dehydrogenase: zwf (K6V31_00925). Alternatively: beta-D-Glucose 6-phosphate + NAD+ <=> D-Glucono-1,5-lactone 6-phosphate + NADH + H+ (R10907, EC 1.1.1.363). Catalysed by glucose-6-phosphate 1-dehydrogenase: zwf.
2) D-Glucono-1,5-lactone 6-phosphate <=> 6-Phospho-D-gluconate. D-Glucono-1,5-lactone 6-phosphate + H2O <=> 6-Phospho-D-gluconate (R02035, EC 3.1.1.31). Catalysed by 6-phosphogluconolactonase: pgl (K6V31_00930).
3) 6-Phospho-D-gluconate <=> D-Ribulose 5-phosphate. 6-Phospho-D-gluconate + NADP+ <=> D-Ribulose 5-phosphate + CO2 + NADPH + H+ (R01528, EC 1.1.1.44). Catalysed by 6-phosphogluconate dehydrogenase: gnd (K6V31_00920). Alternatively: 6-Phospho-D-gluconate + NAD+ <=> D-Ribulose 5-phosphate + CO2 + NADH + H+ (R10221, EC 1.1.1.343). Catalysed by 6-phosphogluconate dehydrogenase: gnd.
4) D-Ribulose 5-phosphate <=> D-Xylulose 5-phosphate (R01529, EC 5.1.3.1). Catalysed by ribulose-phosphate 3-epimerase: rpe (K6V31_14285).
5) From the product of step 3: D-Ribulose 5-phosphate <=> D-Ribose 5-phosphate. D-Ribose 5-phosphate <=> D-Ribulose 5-phosphate (R01056, EC 5.3.1.6). Catalysed by ribose 5-phosphate isomerase B: rpiB (K6V31_00340).
6) D-Ribose 5-phosphate + D-Xylulose 5-phosphate <=> Sedoheptulose 7-phosphate + D-Glyceraldehyde 3-phosphate. Sedoheptulose 7-phosphate + D-Glyceraldehyde 3-phosphate <=> D-Ribose 5-phosphate + D-Xylulose 5-phosphate (R01641, EC 2.2.1.1). Catalysed by transketolase: K6V31_00345.
7) Sedoheptulose 7-phosphate + D-Glyceraldehyde 3-phosphate <=> D-Erythrose 4-phosphate + D-Fructose 6-phosphate (R08575, EC 2.2.1.2). Catalysed by transaldolase: fsa (K6V31_15855).
8) D-Erythrose 4-phosphate + D-Xylulose 5-phosphate <=> D-Fructose 6-phosphate + D-Glyceraldehyde 3-phosphate. D-Fructose 6-phosphate + D-Glyceraldehyde 3-phosphate <=> D-Erythrose 4-phosphate + D-Xylulose 5-phosphate (R01067, EC 2.2.1.1). Catalysed by transketolase: K6V31_00345.
9) D-Fructose 6-phosphate <=> alpha-D-Glucose 6-phosphate. alpha-D-Glucose 6-phosphate <=> D-Fructose 6-phosphate (R13199, EC 5.3.1.9). Catalysed by glucose-6-phosphate isomerase: K6V31_07675; glucose-6-phosphate isomerase, archaeal: K6V31_10165, K6V31_10180.
10) alpha-D-Glucose 6-phosphate <=> beta-D-Glucose 6-phosphate (R02739, EC 5.3.1.9). Catalysed by glucose-6-phosphate isomerase: K6V31_07675; glucose-6-phosphate isomerase, archaeal: K6V31_10165, K6V31_10180.

Reaction sequence 4:
1) Pyruvate <=> (S)-2-Acetolactate. (S)-2-Acetolactate + CO2 <=> 2 Pyruvate (R00226, EC 2.2.1.6). Catalysed by acetolactate synthase I/II/III large subunit: ilvB (K6V31_07450); acetolactate synthase I/III small subunit: ilvN (K6V31_07445).
2) (S)-2-Acetolactate <=> 3-Hydroxy-3-methyl-2-oxobutanoic acid (R05071, EC 1.1.1.86). Catalysed by ketol-acid reductoisomerase: ilvC (K6V31_07435).
3) 3-Hydroxy-3-methyl-2-oxobutanoic acid => (R)-2,3-Dihydroxy-3-methylbutanoate. (R)-2,3-Dihydroxy-3-methylbutanoate + NADP+ <=> 3-Hydroxy-3-methyl-2-oxobutanoic acid + NADPH + H+ (R04440, EC 1.1.1.86). Catalysed by ketol-acid reductoisomerase: ilvC.
- Alternative to steps 2-3: (S)-2-Acetolactate => (R)-2,3-Dihydroxy-3-methylbutanoate. (R)-2,3-Dihydroxy-3-methylbutanoate + NADP+ <=> (S)-2-Acetolactate + NADPH + H+ (R04439, EC 1.1.1.86). Catalysed by ketol-acid reductoisomerase: ilvC.
4) (R)-2,3-Dihydroxy-3-methylbutanoate <=> 3-Methyl-2-oxobutanoic acid. (R)-2,3-Dihydroxy-3-methylbutanoate <=> 3-Methyl-2-oxobutanoic acid + H2O (R04441, EC 4.2.1.9). Catalysed by dihydroxy-acid dehydratase: ilvD (K6V31_07455).
5) 3-Methyl-2-oxobutanoic acid <=> L-Valine. L-Valine + 2-Oxoglutarate <=> 3-Methyl-2-oxobutanoic acid + L-Glutamate (R01214, EC 2.6.1.42). Catalysed by branched-chain amino acid aminotransferase: K6V31_13885.
6) New starting compound: 2-Oxobutanoate <=> (S)-2-Aceto-2-hydroxybutanoate. Pyruvate + 2-Oxobutanoate <=> (S)-2-Aceto-2-hydroxybutanoate + CO2 (R08648, EC 2.2.1.6). Catalysed by acetolactate synthase I/II/III large subunit: ilvB; acetolactate synthase I/III small subunit: ilvN.
7) (S)-2-Aceto-2-hydroxybutanoate <=> (R)-3-Hydroxy-3-methyl-2-oxopentanoate (R05069, EC 1.1.1.86). Catalysed by ketol-acid reductoisomerase: ilvC.
8) (R)-3-Hydroxy-3-methyl-2-oxopentanoate => (R)-2,3-Dihydroxy-3-methylpentanoate. (R)-2,3-Dihydroxy-3-methylpentanoate + NADP+ <=> (R)-3-Hydroxy-3-methyl-2-oxopentanoate + NADPH + H+ (R05068, EC 1.1.1.86). Catalysed by ketol-acid reductoisomerase: ilvC.
9) (R)-2,3-Dihydroxy-3-methylpentanoate <=> (S)-3-Methyl-2-oxopentanoic acid. (R)-2,3-Dihydroxy-3-methylpentanoate <=> (S)-3-Methyl-2-oxopentanoic acid + H2O (R05070, EC 4.2.1.9). Catalysed by dihydroxy-acid dehydratase: ilvD.
10) (S)-3-Methyl-2-oxopentanoic acid <=> L-Isoleucine. L-Isoleucine + 2-Oxoglutarate <=> (S)-3-Methyl-2-oxopentanoic acid + L-Glutamate (R02199, EC 2.6.1.42). Catalysed by branched-chain amino acid aminotransferase: K6V31_13885.

Reaction sequence 5:
1) 5-Phospho-alpha-D-ribose 1-diphosphate <=> 1-(5-Phospho-D-ribosyl)-ATP. 1-(5-Phospho-D-ribosyl)-ATP + Diphosphate <=> ATP + 5-Phospho-alpha-D-ribose 1-diphosphate (R01071, EC 2.4.2.17). Catalysed by ATP phosphoribosyltransferase: hisG (K6V31_16040).
2) 1-(5-Phospho-D-ribosyl)-ATP <=> Phosphoribosyl-AMP. 1-(5-Phospho-D-ribosyl)-ATP + H2O <=> Phosphoribosyl-AMP + Diphosphate (R04035, EC 3.6.1.31). Catalysed by phosphoribosyl-AMP cyclohydrolase / phosphoribosyl-ATP pyrophosphohydrolase: K6V31_04715.
3) Phosphoribosyl-AMP <=> 5-(5-Phospho-D-ribosylaminoformimino)-1-(5-phosphoribosyl)-imidazole-4-carboxamide. Phosphoribosyl-AMP + H2O <=> 5-(5-Phospho-D-ribosylaminoformimino)-1-(5-phosphoribosyl)-imidazole-4-carboxamide (R04037, EC 3.5.4.19). Catalysed by phosphoribosyl-AMP cyclohydrolase / phosphoribosyl-ATP pyrophosphohydrolase: K6V31_04715.
4) 5-(5-Phospho-D-ribosylaminoformimino)-1-(5-phosphoribosyl)-imidazole-4-carboxamide <=> N-(5'-Phospho-D-1'-ribulosylformimino)-5-amino-1-(5''-phospho-D-ribosyl)-4-imidazolecarboxamide (R04640, EC 5.3.1.16). Catalysed by phosphoribosylformimino-5-aminoimidazole carboxamide ribotide isomerase: hisA (K6V31_04725).
5) N-(5'-Phospho-D-1'-ribulosylformimino)-5-amino-1-(5''-phospho-D-ribosyl)-4-imidazolecarboxamide <=> D-erythro-1-(Imidazol-4-yl)glycerol 3-phosphate. N-(5'-Phospho-D-1'-ribulosylformimino)-5-amino-1-(5''-phospho-D-ribosyl)-4-imidazolecarboxamide + L-Glutamine <=> D-erythro-1-(Imidazol-4-yl)glycerol 3-phosphate + 1-(5'-Phosphoribosyl)-5-amino-4-imidazolecarboxamide + L-Glutamate (R04558, EC 4.3.2.10). Catalysed by imidazole glycerol-phosphate synthase subunit HisF: hisF (K6V31_04720); imidazole glycerol-phosphate synthase subunit HisH: hisH (K6V31_04730).
6) D-erythro-1-(Imidazol-4-yl)glycerol 3-phosphate <=> 3-(Imidazol-4-yl)-2-oxopropyl phosphate. D-erythro-1-(Imidazol-4-yl)glycerol 3-phosphate <=> 3-(Imidazol-4-yl)-2-oxopropyl phosphate + H2O (R03457, EC 4.2.1.19). Catalysed by imidazoleglycerol-phosphate dehydratase / histidinol-phosphatase: hisB (K6V31_16055).
7) 3-(Imidazol-4-yl)-2-oxopropyl phosphate <=> L-Histidinol phosphate. L-Histidinol phosphate + 2-Oxoglutarate <=> 3-(Imidazol-4-yl)-2-oxopropyl phosphate + L-Glutamate (R03243, EC 2.6.1.9). Catalysed by histidinol-phosphate aminotransferase: hisC (K6V31_16050).
8) L-Histidinol phosphate <=> L-Histidinol. L-Histidinol phosphate + H2O <=> L-Histidinol + Orthophosphate (R03013, EC 3.1.3.15). Catalysed by imidazoleglycerol-phosphate dehydratase / histidinol-phosphatase: hisB; histidinol-phosphatase (PHP family): K6V31_00065, K6V31_14635.
9) L-Histidinol <=> L-Histidinal. L-Histidinol + NAD+ <=> L-Histidinal + NADH + H+ (R03012, EC 1.1.1.23). Catalysed by histidinol dehydrogenase: hisD (K6V31_16045).
10) L-Histidinal <=> L-Histidine. L-Histidinal + H2O + NAD+ <=> L-Histidine + NADH + H+ (R01163, EC 1.1.1.23). Catalysed by histidinol dehydrogenase: hisD.

Reaction sequence 6:
1) alpha-D-Glucose <=> alpha-D-Glucose 6-phosphate. ATP + alpha-D-Glucose <=> ADP + alpha-D-Glucose 6-phosphate (R01786, EC 2.7.1.2). Catalysed by glucokinase: K6V31_10175, K6V31_12420, K6V31_14005, K6V31_14210.
2) alpha-D-Glucose 6-phosphate <=> D-Fructose 6-phosphate. Reaction R13199 (K6V31_07675, K6V31_10165, K6V31_10180), as in step 9 of reaction sequence 3.
3) D-Fructose 6-phosphate <=> D-Fructose 1,6-bisphosphate. ATP + D-Fructose 6-phosphate <=> ADP + D-Fructose 1,6-bisphosphate (R00756, EC 2.7.1.11). Catalysed by 6-phosphofructokinase 1: pfkA (K6V31_07395); ATP-dependent phosphofructokinase / diphosphate-dependent phosphofructokinase: K6V31_11260.
4) D-Fructose 1,6-bisphosphate <=> Glycerone phosphate + D-Glyceraldehyde 3-phosphate (R01068, EC 4.1.2.13). Catalysed by fructose-bisphosphate aldolase, class II: K6V31_05760.
5) Glycerone phosphate <=> D-Glyceraldehyde 3-phosphate. D-Glyceraldehyde 3-phosphate <=> Glycerone phosphate (R01015, EC 5.3.1.1). Catalysed by triosephosphate isomerase (TIM): tpiA (K6V31_14145).
6) D-Glyceraldehyde 3-phosphate <=> 3-Phospho-D-glyceroyl phosphate. D-Glyceraldehyde 3-phosphate + Orthophosphate + NAD+ <=> 3-Phospho-D-glyceroyl phosphate + NADH + H+ (R01061, EC 1.2.1.12). Catalysed by glyceraldehyde 3-phosphate dehydrogenase (phosphorylating): gap (K6V31_14665).
7) 3-Phospho-D-glyceroyl phosphate <=> 3-Phospho-D-glycerate. ATP + 3-Phospho-D-glycerate <=> ADP + 3-Phospho-D-glyceroyl phosphate (R01512, EC 2.7.2.3). Catalysed by phosphoglycerate kinase: K6V31_15760.
8) 3-Phospho-D-glycerate <=> 2-Phospho-D-glycerate. 2-Phospho-D-glycerate <=> 3-Phospho-D-glycerate (R01518, EC 5.4.2.12). Catalysed by 2,3-bisphosphoglycerate-independent phosphoglycerate mutase: gpmI (K6V31_11515); 2,3-bisphosphoglycerate-independent phosphoglycerate mutase: K6V31_08900.
9) 2-Phospho-D-glycerate <=> Phosphoenolpyruvate. 2-Phospho-D-glycerate <=> Phosphoenolpyruvate + H2O (R00658, EC 4.2.1.11). Catalysed by enolase 1/2/3: eno (K6V31_05805).
10) Phosphoenolpyruvate <=> Pyruvate. ATP + Pyruvate <=> ADP + Phosphoenolpyruvate (R00200, EC 2.7.1.40). Catalysed by pyruvate kinase: pyk (K6V31_10115).

Reaction sequence 7:
1) Cob(II)yrinate a,c diamide <=> Adenosyl cobyrinate a,c diamide. 2 ATP + 2 Cob(II)yrinate a,c diamide + [Reduced NADPH---hemoprotein reductase] <=> 2 Triphosphate + 2 Adenosyl cobyrinate a,c diamide + [Oxidized NADPH---hemoprotein reductase] (R12184, EC 2.5.1.17). Catalysed by cob(I)alamin adenosyltransferase: K6V31_04190, K6V31_09550.
2) Adenosyl cobyrinate a,c diamide <=> Adenosyl cobyrinate hexaamide. Adenosyl cobyrinate a,c diamide + 4 L-Glutamine + 4 ATP + 4 H2O <=> Adenosyl cobyrinate hexaamide + 4 L-Glutamate + 4 Orthophosphate + 4 ADP (R05225, EC 6.3.5.10). Catalysed by adenosylcobyric acid synthase: K6V31_04135.
3) Adenosyl cobyrinate hexaamide <=> Adenosyl cobinamide. ATP + Adenosyl cobyrinate hexaamide + (R)-1-Aminopropan-2-ol <=> ADP + Orthophosphate + Adenosyl cobinamide (R07302, EC 6.3.1.10). Catalysed by adenosylcobinamide-phosphate synthase: cbiB (K6V31_04125).
4) Adenosyl cobinamide <=> Adenosyl cobinamide phosphate. Adenosyl cobinamide + ATP <=> Adenosyl cobinamide phosphate + ADP (R05221, EC 2.7.1.156). Catalysed by adenosylcobinamide kinase / adenosylcobinamide-phosphate guanylyltransferase: cobU (K6V31_04105). Alternatively: Adenosyl cobinamide + GTP <=> Adenosyl cobinamide phosphate + GDP (R06558, EC 2.7.1.156). Catalysed by adenosylcobinamide kinase / adenosylcobinamide-phosphate guanylyltransferase: cobU.
- Alternative to steps 3-4: Adenosyl cobyrinate hexaamide <=> Adenosyl cobinamide phosphate. Adenosyl cobyrinate hexaamide + D-1-Aminopropan-2-ol O-phosphate + ATP <=> Adenosyl cobinamide phosphate + ADP + Orthophosphate (R06529, EC 6.3.1.10). Catalysed by adenosylcobinamide-phosphate synthase: cbiB.
5) Adenosyl cobinamide phosphate <=> Adenosine-GDP-cobinamide. Adenosyl cobinamide phosphate + GTP <=> Adenosine-GDP-cobinamide + Diphosphate (R05222, EC 2.7.7.62). Catalysed by adenosylcobinamide kinase / adenosylcobinamide-phosphate guanylyltransferase: cobU.
6) New starting compound: Dimethylbenzimidazole <=> N1-(5-Phospho-alpha-D-ribosyl)-5,6-dimethylbenzimidazole. Nicotinate D-ribonucleotide + Dimethylbenzimidazole <=> Nicotinate + N1-(5-Phospho-alpha-D-ribosyl)-5,6-dimethylbenzimidazole + H+ (R04148, EC 2.4.2.21). Catalysed by nicotinate-nucleotide--dimethylbenzimidazole phosphoribosyltransferase: cobT (K6V31_04110).
7) N1-(5-Phospho-alpha-D-ribosyl)-5,6-dimethylbenzimidazole <=> alpha-Ribazole. N1-(5-Phospho-alpha-D-ribosyl)-5,6-dimethylbenzimidazole + H2O <=> alpha-Ribazole + Orthophosphate (R04594, EC 3.1.3.73). Catalysed by alpha-ribazole phosphatase: cobC (K6V31_04120).
8) Adenosine-GDP-cobinamide + alpha-Ribazole <=> Cobamide coenzyme. Cobamide coenzyme + GMP <=> Adenosine-GDP-cobinamide + alpha-Ribazole (R05223, EC 2.7.8.26). Catalysed by adenosylcobinamide-GDP ribazoletransferase: cobS (K6V31_04115).

Reaction sequence 8:
1) GTP <=> 2,5-Diamino-6-(5-phospho-D-ribosylamino)pyrimidin-4(3H)-one. GTP + 4 H2O <=> Formate + 2,5-Diamino-6-(5-phospho-D-ribosylamino)pyrimidin-4(3H)-one + 2 Orthophosphate (R00425, EC 3.5.4.25). Catalysed by 3,4-dihydroxy 2-butanone 4-phosphate synthase / GTP cyclohydrolase II: K6V31_12635.
2) 2,5-Diamino-6-(5-phospho-D-ribosylamino)pyrimidin-4(3H)-one <=> 5-Amino-6-(5'-phosphoribosylamino)uracil. 2,5-Diamino-6-(5-phospho-D-ribosylamino)pyrimidin-4(3H)-one + H2O <=> 5-Amino-6-(5'-phosphoribosylamino)uracil + Ammonia (R03459, EC 3.5.4.26). Catalysed by diaminohydroxyphosphoribosylaminopyrimidine deaminase / 5-amino-6-(5-phosphoribosylamino)uracil reductase: ribD (K6V31_12150).
3) 5-Amino-6-(5'-phosphoribosylamino)uracil <=> 5-Amino-6-(5'-phospho-D-ribitylamino)uracil. 5-Amino-6-(5'-phospho-D-ribitylamino)uracil + NADP+ <=> 5-Amino-6-(5'-phosphoribosylamino)uracil + NADPH + H+ (R03458, EC 1.1.1.193). Catalysed by diaminohydroxyphosphoribosylaminopyrimidine deaminase / 5-amino-6-(5-phosphoribosylamino)uracil reductase: ribD.
4) 5-Amino-6-(5'-phospho-D-ribitylamino)uracil <=> 5-Amino-6-(1-D-ribitylamino)uracil. 5-Amino-6-(5'-phospho-D-ribitylamino)uracil + H2O <=> 5-Amino-6-(1-D-ribitylamino)uracil + Orthophosphate (R07280, EC 3.1.3.104). Catalysed by 5-amino-6-(5-phospho-D-ribitylamino)uracil phosphatase: K6V31_13720.
5) New starting compound: D-Ribulose 5-phosphate <=> L-3,4-Dihydroxybutan-2-one 4-phosphate. D-Ribulose 5-phosphate <=> L-3,4-Dihydroxybutan-2-one 4-phosphate + Formate (R07281, EC 4.1.99.12). Catalysed by 3,4-dihydroxy 2-butanone 4-phosphate synthase / GTP cyclohydrolase II: K6V31_12635.
6) 5-Amino-6-(1-D-ribitylamino)uracil + L-3,4-Dihydroxybutan-2-one 4-phosphate <=> 6,7-Dimethyl-8-(D-ribityl)lumazine. 5-Amino-6-(1-D-ribitylamino)uracil + L-3,4-Dihydroxybutan-2-one 4-phosphate <=> 6,7-Dimethyl-8-(D-ribityl)lumazine + 2 H2O + Orthophosphate (R04457, EC 2.5.1.78). Catalysed by 6,7-dimethyl-8-ribityllumazine synthase: ribH (K6V31_14615).
7) 6,7-Dimethyl-8-(D-ribityl)lumazine <=> Riboflavin. 2 6,7-Dimethyl-8-(D-ribityl)lumazine <=> Riboflavin + 5-Amino-6-(1-D-ribitylamino)uracil (R00066, EC 2.5.1.9). Catalysed by riboflavin synthase: K6V31_04470.
8) Riboflavin <=> FMN. ATP + Riboflavin <=> ADP + FMN (R00549, EC 2.7.1.26). Catalysed by riboflavin kinase / FMN adenylyltransferase: K6V31_09695.
9) FMN <=> FAD. ATP + FMN <=> Diphosphate + FAD (R00161, EC 2.7.7.2). Catalysed by riboflavin kinase / FMN adenylyltransferase: K6V31_09695.

Reaction sequence 9:
1) Oxaloacetate <=> Phosphoenolpyruvate. ATP + Oxaloacetate <=> ADP + Phosphoenolpyruvate + CO2 (R00341, EC 4.1.1.49). Catalysed by phosphoenolpyruvate carboxykinase (ATP): pckA (K6V31_10045).
2) Phosphoenolpyruvate <=> 2-Phospho-D-glycerate. Reaction R00658 (eno), as in step 9 of reaction sequence 6.
3) 2-Phospho-D-glycerate <=> 3-Phospho-D-glycerate. Reaction R01518 (gpmI, K6V31_08900), as in step 8 of reaction sequence 6.

The pathway described above: Metabolic pathways - Bacteroides stercoris
KEGG pathway bste01100
Class: Pathway map
